Thiamine metabolism in Escherichia coli OR:K5:H- (strain ABU 83972)
Subsystem of Path2Models BMID000000142341, a genome-scale metabolic model of Escherichia coli OR:K5:H- (strain ABU 83972). It holds 14 reactions and 16 genes.
The model assigns no subsystems; reactions are grouped by the KEGG pathway of their KEGG reaction, so a group may be only a fragment of its pathway. Arrows are two-way because the pipeline did not curate directions.

1. L-cysteine:[ThiI] sulfurtransferase, EC 2.8.1.7
   L-cysteine zwitterion + [Enzyme]-cysteine <-> L-alanine zwitterion + [Enzyme]-S-sulfanylcysteine  (intracellular)
   Genes: ECABU_c19340 or ECABU_c28360

2. R07461
   [Enzyme]-S-sulfanylcysteine + C15813 <-> C15814  (intracellular)
   Genes: ECABU_c05010

3. ATP:4-methyl-5-(2-hydroxyethyl)-thiazole 2-phosphotransferase, EC 2.7.1.50
   H(+) + ADP + 4-methyl-5-(2-phosphonatooxyethyl)thiazole(2-) <-> ATP + 5-(2-hydroxyethyl)-4-methylthiazole  (intracellular)
   Genes: ECABU_c24340 or MetaCyc_GI9N_2371_MONOMER

4. ATP:4-amino-2-methyl-5-phosphomethylpyrimidine phosphotransferase, EC 2.7.4.7
   2-Methyl-4-amino-5-hydroxymethylpyrimidine diphosphate + ADP <-> ATP + 4-amino-2-methyl-5-phosphonatomethylpyrimidine(2-)  (intracellular)
   Genes: ECABU_c24330

5. ATP:4-amino-5-hydroxymethyl-2-methylpyrimidine 5-phosphotransferase, EC 2.7.1.49
   H(+) + ADP + 4-amino-2-methyl-5-phosphonatomethylpyrimidine(2-) <-> ATP + 4-amino-5-hydroxymethyl-2-methylpyrimidine  (intracellular)
   Genes: ECABU_c24330 or MetaCyc_GI9N_2665_MONOMER

6. R03472
   4-amino-5-hydroxymethyl-2-methylpyrimidine <-> 5-amino-1-(5-phosphonato-D-ribosyl)imidazol-3-ium  (intracellular)
   Genes: ECABU_c45100

7. 2-methyl-4-amino-5-hydroxymethylpyrimidine-diphosphate:4-methyl-5-(2-phosphoethyl)-thiazole 2-methyl-4-aminopyridine-5-methenyltransferase, EC 2.5.1.3
   H(+) + 2-Methyl-4-amino-5-hydroxymethylpyrimidine diphosphate + 4-methyl-5-(2-phosphonatooxyethyl)thiazole(2-) <-> diphosphate(3-) + thiamine(1+) monophosphate(2-)  (intracellular)
   Genes: ECABU_c45090 or MetaCyc_GI9N_4390_MONOMER

8. ATP:[ThiS] adenylyltransferase, EC 2.7.7.73
   diphosphate(3-) + C15813 <-> C15810 + ATP  (intracellular)
   Genes: ECABU_c45080

9. ATP:thiamin-phosphate phosphotransferase, EC 2.7.4.16
   ATP + thiamine(1+) monophosphate(2-) <-> ADP + Thiamine diphosphate  (intracellular)
   Genes: ECABU_c04950 or MetaCyc_GI9N_486_MONOMER

10. Thiamin diphosphate phosphohydrolase, EC 3.6.1.15
   H2O + Thiamine diphosphate <-> H(+) + thiamine(1+) monophosphate(2-) + phosphate  (intracellular)
   Genes: ECABU_c04950

11. ATP:thiamine phosphotransferase, EC 2.7.1.89
   H(+) + thiamine(1+) monophosphate(2-) + ADP <-> ATP + Thiamine  (intracellular)
   Genes: ECABU_c13200

12. thiamin monophosphate phosphohydrolase, EC 3.1.3.-
   H2O + thiamine(1+) monophosphate(2-) <-> phosphate + Thiamine  (intracellular)
   Genes: ECABU_c13200

13. 1-Deoxy-D-xylulose-5-phosphate pyruvate-lyase (carboxylating), EC 2.2.1.7
   H(+) + pyruvate + D-glyceraldehyde 3-phosphate <-> CO(2) + 1-deoxy-D-xylulose 5-phosphate(2-)  (intracellular)
   Genes: ECABU_c04980 or MetaCyc_GI9N_489_MONOMER

14. 2-(2-carboxy-4-methylthiazol-5-yl)ethyl phosphate isomerase, EC 5.3.99.10
   2-(2-carboxy-4-methylthiazol-5-yl)ethyl phosphate <-> (R,Z)- 2-(2-carboxy-4-methylthiazol-5(2H)-ylidene)ethyl phosphate  (intracellular)